121114_Recon2betaRecon (opencobra/cobratoolbox): Transport, extracellular (part 11 of 11)
Organism: Homo sapiens
1550 reactions and 270 genes.

- proton [extracellular space] + Glycylsarcosine [extracellular space] → proton [cytosol] + Glycylsarcosine [cytosol]. Transport of Glycylsarcosine by the apical PEPT1 amino acid transporters across the brush border cells of the enterocytes of the intestine, renal cells and brain., encoded by SLC15A1. PMID 7858848, 14965252, 14977407, 10330047, 20571525. PEPT1 appears to transport all di- and tri- peptides across the brush border of the intestinal cells (Sareen S. Gropper, Jack L. Smith, James L. Groff (2009) Advanced nutrition and human metabolism, Wadsworth cengage learning, 5th edition, page 193). PEPT1 is expressed highly in intestinal cells where as PEPT2 is localized to renal cells (PMID: 10330047). glycine-sarcosine is also transported accros the brain specifically by PEPT2 (PMID: 20571525).
- proton [extracellular space] + Leucylglycine [extracellular space] → proton [cytosol] + Leucylglycine [cytosol]. transport of Leucylglycine by the apical PEPT1 amino acid transporters across the brush border cells of the enterocytes of the intestine and renal cells, encoded by SLC15A1. PMID 7858848, 14965252, 14977407, 10330047. PEPT1 appears to transport all di- and tri- peptides across the brush border of the intestinal cells (Sareen S. Gropper, Jack L. Smith, James L. Groff (2009) Advanced nutrition and human metabolism, Wadsworth cengage learning, 5th edition, page 193). PEPT1 is expressed highly in intestinal cells where as PEPT2 is localized to renal cells (PMID: 10330047).
- proton [extracellular space] + Leucylleucine [extracellular space] → proton [cytosol] + Leucylleucine [cytosol]. transport of Leucylleucine by the apical PEPT1 amino acid transporters across the brush border cells of the enterocytes of the intestine and renal cells, encoded by SLC15A1. PMID 7858848, 14965252, 14977407, 10330047. PEPT1 appears to transport all di- and tri- peptides across the brush border of the intestinal cells (Sareen S. Gropper, Jack L. Smith, James L. Groff (2009) Advanced nutrition and human metabolism, Wadsworth cengage learning, 5th edition, page 193). PEPT1 is expressed highly in intestinal cells where as PEPT2 is localized to renal cells (PMID: 10330047).
- Phosphatidylcholine [cytosol] → Phosphatidylcholine [extracellular space]. PCHOLHSTDe, no gene assigned. transported in chylomicrons into lymph
- proton [extracellular space] + L-Prolinylglycine [extracellular space] → proton [cytosol] + L-Prolinylglycine [cytosol]. transport of Prolylglycine by the apical PEPT1 amino acid transporters across the brush border cells of the enterocytes of the intestine and renal cells, encoded by SLC15A1. PMID 7858848, 14965252, 14977407, 10330047. PEPT1 appears to transport all di- and tri- peptides across the brush border of the intestinal cells (Sareen S. Gropper, Jack L. Smith, James L. Groff (2009) Advanced nutrition and human metabolism, Wadsworth cengage learning, 5th edition, page 193). PEPT1 is expressed highly in intestinal cells where as PEPT2 is localized to renal cells (PMID: 10330047).
- H2O [cytosol] + ATP(4-) [cytosol] + Thiamin [cytosol] → ADP [cytosol] + proton [cytosol] + hydrogenphosphate [cytosol] + Thiamin [extracellular space]. thiamine exit from the neterocytes, no gene assigned. PMID 10964259, 8254515, 12645798. thiamine exit from the enterocytes, depends on sodium and energy mediated by Na/K ATPase. Thiamine exit is directly coupled to ATP hydrolysis (PMID: 12645798).
- 2 Sodium [extracellular space] + Adenosine [extracellular space] → 2 Sodium [cytosol] + Adenosine [cytosol]. adenosine transport (1:2 Na/Adn cotransport), encoded by SLC28A3.
- 2 Sodium [extracellular space] + Cytidine [extracellular space] → 2 Sodium [cytosol] + Cytidine [cytosol]. cytidine transport (1:2 Na/cytd cotransport), encoded by SLC28A3.
- ubiquinone-10 [extracellular space] ⇌ ubiquinone-10 [cytosol]. Transport of q10, no gene assigned.
- proton [extracellular space] + Fe2+ [extracellular space] → proton [cytosol] + Fe2+ [cytosol]. uptake of food iron by DMT1 transporter, encoded by SLC11A2.
- Fe3+ [cytosol] → Fe3+ [extracellular space]. transport of ferrous iron into blood, encoded by SLC40A1.
- H2O + FMN → hydrogenphosphate + Riboflavin in the extracellular space. FMNALKPle, no gene assigned.
- H2O [cytosol] + ATP(4-) [cytosol] + Riboflavin [extracellular space] → ADP [cytosol] + proton [cytosol] + hydrogenphosphate [cytosol] + Riboflavin [cytosol]. riboflavin transport (ATP dependent), no gene assigned. PMID 8304455. _01-25-05 IT based on SAid et al., 1994, Am. Physiol. Soc., G15-G21.
- Riboflavin [extracellular space] ⇌ Riboflavin [cytosol]. Postulated transport reaction, no gene assigned. PMID 10049700, 10574970, 11389679, 11557028, 11564694, 12824232, 12930836, 14574404, 16288981, 911815.
- H2O [cytosol] + ATP(4-) [cytosol] + Riboflavin [cytosol] → ADP [cytosol] + proton [cytosol] + hydrogenphosphate [cytosol] + Riboflavin [extracellular space]. release of riboflavin into the portal blood., encoded by SLC52A1. PMID 21854757, 20463145. both entry and exit of riboflavin from the enterocytes in energy dependant and Na+ independant. Carrier protein mediated.
- 2 Sodium [extracellular space] + Guanosine [extracellular space] → 2 Sodium [cytosol] + Guanosine [cytosol]. guanosine transport in via sodium (1:2) symport, encoded by SLC28A3.
- 2 Sodium [extracellular space] + Inosine [extracellular space] → 2 Sodium [cytosol] + Inosine [cytosol]. inosine transport in via sodium (1:2) symport, encoded by SLC28A3.
- H2O + pantetheine → (R)-Pantothenate + cysteaminium in the extracellular space. (R)-Pantetheine Amidohydrolase (EC 3.5.1.92), no gene assigned.
- O2 + cysteaminium → proton + Hypotaurine in the extracellular space. Cysteamine:Oxygen Oxidoreductase, Extracellular (EC 1.13.11.19), no gene assigned.
- H2O [cytosol] + ATP(4-) [cytosol] + Sodium [extracellular space] + (R)-Pantothenate [extracellular space] → ADP [cytosol] + proton [cytosol] + hydrogenphosphate [cytosol] + Sodium [cytosol] + (R)-Pantothenate [cytosol]. Pantothenate sodium symporter  II, encoded by SLC5A6. PMID 10329687, 10334869, 12646417, 15561972, 9516450. _01-25-05 based on Wang et al., JBC, 1999,1 274(21), 14875-14888. IT 03-07-05:replaced IT: now based on  Balamurugan et al, 2005, Am J Physiol Renal Physiol, 288, F823-831,2005
- Sodium [extracellular space] + (R)-Pantothenate [extracellular space] ⇌ Sodium [cytosol] + (R)-Pantothenate [cytosol]. Active transport, no gene assigned. PMID 10334869, 12603856, 17024033, 9516450.
- (R)-Pantothenate [cytosol] → (R)-Pantothenate [extracellular space]. release of pantothenate across the basolatral membrane, no gene assigned. PMID 21749321. not much is known about the pantothenic acid exit across the basolateral membrane. Diffusion reaction is hypothetical. However, uptake of pantothenate by RBCs takes place by simple diffusion (G.F.M. Ball (2006) Vitamins their role in the human body, Blackwell publishing, chapter 15, page 329.).
- H2O [cytosol] + ATP(4-) [cytosol] + 2 Sodium [extracellular space] + (R)-Pantothenate [extracellular space] → ADP [cytosol] + proton [cytosol] + hydrogenphosphate [cytosol] + 2 Sodium [cytosol] + (R)-Pantothenate [cytosol]. Pantothenate sodium symporter  II, encoded by SLC5A6.
- (R)-Pantothenate [extracellular space] ⇌ (R)-Pantothenate [cytosol]. Transport of (R)-Pantothenate, no gene assigned.
- Putrescine [extracellular space] ⇌ Putrescine [cytosol]. diffusion of putriscine into the endothelial cells, no gene assigned. PMID 9505881, 11564949. putriscine uptake by the cells via passive diffusion, reported to be more rapid at the basolateral side.
- Ubiquinol-10 [cytosol] ⇌ Ubiquinol-10 [extracellular space]. transport of ubiquinol into lymph, no gene assigned. PMID 17482886. plasma concentration of ubiquinol indicates healthy state of an individual.
- ATP(4-) [cytosol] + Coenzyme A [cytosol] + R total 2 position [extracellular space] → AMP [cytosol] + Diphosphate [cytosol] + R total 2 coenzyme A [cytosol]. uptake of Rtotal2 by enterocytes, encoded by SLC27A4. PMID 10518211, 20086080, 12856180. major intestinal fatty acid transport protein, may also act in co-ordination with acyl co-A synthetase. The transport is ATP driven, further the transporter itself has fatty acid activating enzymic properties (PMID: 12856180).
- ATP(4-) [cytosol] + Coenzyme A [cytosol] + R total 3 position [extracellular space] → AMP [cytosol] + Diphosphate [cytosol] + R total 3 Coenzyme A [cytosol]. uptake of Rtotal3 by enterocytes, encoded by SLC27A4. PMID 10518211, 20086080, 12856180. major intestinal fatty acid transport protein, may also act in co-ordination with acyl co-A synthetase. The transport is ATP driven, further the transporter itself has fatty acid activating enzymic properties (PMID: 12856180).
- S-Sulfo-L-cysteine [cytosol] ⇌ S-Sulfo-L-cysteine [extracellular space]. Exit of sulfocysteine into extra-cellular space, no gene assigned. PMID 2621485. sulfocysteine is exfreted in urine
- spermine(4+) [extracellular space] ⇌ spermine(4+) [cytosol]. absorption for spermine across the basolateral side, no gene assigned. PMID 11564949. polyamines are taken up by diffusion process, although specific carriers and para-cellular transport has also been documented.
- 2 Sodium [extracellular space] + Thymidine [extracellular space] → 2 Sodium [cytosol] + Thymidine [cytosol]. thymidine transport (1:2 Na/Thymd cotransport), encoded by SLC28A3.
- 2 Sodium [extracellular space] + Uridine [extracellular space] → 2 Sodium [cytosol] + Uridine [cytosol]. uridine transport in via sodium symport (1:2), encoded by SLC28A3.
- 3-(4-hydroxyphenyl)pyruvate [extracellular space] ⇌ 3-(4-hydroxyphenyl)pyruvate [cytosol]. Transport of 3-(4-hydroxyphenyl)pyruvate, no gene assigned.
- 3-methyl-2-oxobutanoate [extracellular space] ⇌ 3-methyl-2-oxobutanoate [cytosol]. Transport of 3-methyl-2-oxobutanoate, no gene assigned.
- 3-methyl-2-oxopentanoate [extracellular space] ⇌ 3-methyl-2-oxopentanoate [cytosol]. Transport of 3-methyl-2-oxopentanoate, no gene assigned.
- 4-methyl-2-oxopentanoate [extracellular space] ⇌ 4-methyl-2-oxopentanoate [cytosol]. Transport of 4-methyl-2-oxopentanoate, no gene assigned.
- 5-Methylthioadenosine [extracellular space] ⇌ 5-Methylthioadenosine [cytosol]. Transport of 5-S-methyl-5-thioadenosine, no gene assigned.
- 2 Sodium [extracellular space] + 5-oxoprolinate [extracellular space] ⇌ 2 Sodium [cytosol] + 5-oxoprolinate [cytosol]. Transport of 5-oxoprolinate, no gene assigned.
- S-Adenosyl-L-homocysteine [extracellular space] ⇌ S-Adenosyl-L-homocysteine [cytosol]. Transport of S-adenosyl-L-homocysteine, no gene assigned.
- 5-Amino-1-(5-Phospho-D-ribosyl)imidazole-4-carboxamide [extracellular space] ⇌ 5-Amino-1-(5-Phospho-D-ribosyl)imidazole-4-carboxamide [cytosol]. Transport of 5-amino-1-(5-phospho-D-ribosyl)imidazole-4-carboxamide(2-), no gene assigned.
- anthranilate [extracellular space] ⇌ anthranilate [cytosol]. Transport of anthranilate, no gene assigned.
- N-Carbamoyl-L-aspartate [extracellular space] ⇌ N-Carbamoyl-L-aspartate [cytosol]. Transport of N-carbamoyl-L-aspartate, no gene assigned.
- (S)-malate(2-) [extracellular space] ⇌ (S)-malate(2-) [cytosol]. Transport of L-malate, no gene assigned.
- L-iduronate [extracellular space] ⇌ L-iduronate [cytosol]. L-iduronate transport, extracellular, no gene assigned.
- 25-Hydroxyvitamin D2 [cytosol] → 25-Hydroxyvitamin D2 [extracellular space]. 25-hydroxyvitamin D2 transport from cytoplasm, no gene assigned. is found in blood --> subsequently has to be transported but how? based on Vitamins, G.F.M. Ball,2004, Blackwell publishing, 1st ed (book) pg.193 IT
- 25-Hydroxyvitamin D2 [extracellular space] → 25-Hydroxyvitamin D2 [cytosol]. 25-hydroxyvitamin D2 transport in cytoplasm, no gene assigned. PMID 12045394. is found in blood --> subsequently has to be transported but how? based on Vitamins, G.F.M. Ball,2004, Blackwell publishing, 1st ed (book) pg.193 IT. Biochemicql
- calcidiol [cytosol] → calcidiol [extracellular space]. 25-hydroxyvitamin D3 transport from cytoplasm, no gene assigned. PMID 12045394. is found in blood --> subsequently has to be transported but how? based on Vitamins, G.F.M. Ball,2004, Blackwell publishing, 1st ed (book) pg.193 IT. Biochemical
- calcidiol [extracellular space] → calcidiol [cytosol]. 25-hydroxyvitamin D3 transport in cytoplasm, no gene assigned. is found in blood --> subsequently has to be transported but how? based on Vitamins, G.F.M. Ball,2004, Blackwell publishing, 1st ed (book) pg.193 IT
- proton [extracellular space] + 4-Aminobutanoate [extracellular space] ⇌ proton [cytosol] + 4-Aminobutanoate [cytosol]. 4-aminobutyrate reversible transport in via proton symport, encoded by SLC36A1. PMID 11390972, 11959859.
- 2 Sodium [extracellular space] + 4-Aminobutanoate [extracellular space] ⇌ 2 Sodium [cytosol] + 4-Aminobutanoate [cytosol]. 4-aminobutyrate reversible transport in via sodium symport (1:2), encoded by (SLC6A1) or (SLC6A11) or (SLC6A13) or (SLC6A12). PMID 12719981.
- H2O [cytosol] + ATP(4-) [cytosol] + 4-Aminobutanoate [cytosol] → ADP [cytosol] + proton [cytosol] + hydrogenphosphate [cytosol] + 4-Aminobutanoate [extracellular space]. GABA secretion via secretory vesicle (ATP driven), encoded by SLC32A1. PMID 12750892, 15383652. SAB This reaction represents the ATP driven secretion of glu from the cell.  It leaves out the vesicle because a compartment is not available for that. ATP demand is not known for sure stoichiometrically, but 1:1 H coupling ratio is assumed, which could translate to 3 GABA/ATP.
- adrenic acid [extracellular space] ⇌ adrenic acid [cytosol]. fatty acid transport via diffusion, no gene assigned. PMID 11788354, 12864740.
- Sodium [cytosol] + adrenic acid [cytosol] ⇌ Sodium [extracellular space] + adrenic acid [extracellular space]. fatty acid electroneutral transport, encoded by (SLC27A5) or (SLC27A2). PMID 10479480, 12856180, 15522816. electroneutral transport NJ
- arachidate [extracellular space] ⇌ arachidate [cytosol]. fatty acid transport via diffusion, no gene assigned. PMID 11788354, 12864740.
- Sodium [cytosol] + arachidate [cytosol] ⇌ Sodium [extracellular space] + arachidate [extracellular space]. fatty acid electroneutral transport, encoded by SLC27A5. PMID 10479480, 12856180, 15522816. electroneutral transport NJ
- ATP(4-) [cytosol] + Coenzyme A [cytosol] + arachidate [extracellular space] → AMP [cytosol] + Diphosphate [cytosol] + arachidyl coenzyme A [cytosol]. Uptake of arachidate by the enterocytes, no gene assigned. PMID 10518211, 20086080, 12856180.
- (+)-alpha-tocopherol [extracellular space] → (+)-alpha-tocopherol [cytosol]. alpha-Tocopherol (Vit. E) transport, no gene assigned.
- H2O [cytosol] + ATP(4-) [cytosol] + (+)-alpha-tocopherol [cytosol] → ADP [cytosol] + proton [cytosol] + hydrogenphosphate [cytosol] + (+)-alpha-tocopherol [extracellular space]. efflux of alpha-Tocopherol into the lyphatics in chylomicrons, encoded by ABCA1. PMID 15213020, 17320165. ATP binding cassete required for efflux of the vitamin E into the lymph form the enterocytes.
- proton [extracellular space] + Biotin [extracellular space] ⇌ proton [cytosol] + Biotin [cytosol]. Biotin reversible transport via proton symport, encoded by SLC16A1. PMID 10510291, 12739169, 7835905, 8476015, 9508842, 9649795, 9824713.
- Biotin [cytosol] → Biotin [extracellular space]. release of biotin across the basolatral membrane, no gene assigned. PMID 1953660, 21749321, 10064315. biotin release from the enterocytes along the baso-lateral membrane is carrier protein mediated, Na+ independant and eletroneutral (exact protein involved needs to be further investigated). However pantothenic acid seems to compete with biotin for uptake. also in the presence of pantothenate, more amount of biotin exits enterocytes (PMID: 10064315).
- H2O [cytosol] + ATP(4-) [cytosol] + Sodium [extracellular space] + Biotin [extracellular space] → ADP [cytosol] + proton [cytosol] + hydrogenphosphate [cytosol] + Sodium [cytosol] + Biotin [cytosol]. Biotin transport via sodium symport, encoded by SLC5A6. PMID 10329687, 10334869, 12646417, 15561972, 9516450. _01-25-05 based on Wang et al., 1999, JBC, 274(21), 14875-14888. IT 03-07-05:replaced IT: now based on  Balamurugan et al, 2005, Am J Physiol Renal Physiol, 288, F823-831,2005
- proton [cytosol] + Biotin [extracellular space] → proton [extracellular space] + Biotin [cytosol]. Biotin uptake (antiport), encoded by SLC19A3. PMID 14770311, 15623830.
- H2O [cytosol] + ATP(4-) [cytosol] + 2 Sodium [extracellular space] + Biotin [extracellular space] → ADP [cytosol] + proton [cytosol] + hydrogenphosphate [cytosol] + 2 Sodium [cytosol] + Biotin [cytosol]. Biotin transport via sodium symport, encoded by SLC5A6.
- 2 Sodium [extracellular space] + creatine [extracellular space] ⇌ 2 Sodium [cytosol] + creatine [cytosol]. Creatine transport (sodium symport) (2:1), encoded by (SLC6A8) or (SLC6A10P). PMID 12719981.
- creatine [cytosol] ⇌ creatine [extracellular space]. Neurotransmitter:Sodium Symporter (NSS) TCDB:2.A.22.3.4, no gene assigned. PMID 11165387, 12110547, 12145274, 15918910, 3896131, 9386672.
- L-Carnitine [extracellular space] ⇌ L-Carnitine [cytosol]. L-carnitine reversible transport, encoded by SLC22A5. PMID 12827517, 12883891, 9933568.
- proton [extracellular space] + L-Carnitine [cytosol] → proton [cytosol] + L-Carnitine [extracellular space]. L-carnitine outward transport (H+ antiport), encoded by SLC22A4. PMID 12883891. SAB H+ stoichiometry unknown
- Sodium [extracellular space] + L-Carnitine [extracellular space] → Sodium [cytosol] + L-Carnitine [cytosol]. L-carnitine inward transport by Na+ symport, encoded by SLC22A5. PMID 12883891.
- cervonic acid, C22:6 n-3 [extracellular space] ⇌ cervonic acid, C22:6 n-3 [cytosol]. fatty acid transport via diffusion, no gene assigned. PMID 11788354, 12864740.
- Sodium [cytosol] + cervonic acid, C22:6 n-3 [cytosol] ⇌ Sodium [extracellular space] + cervonic acid, C22:6 n-3 [extracellular space]. fatty acid electroneutral transport, encoded by (SLC27A5) or (SLC27A2). PMID 10479480, 12856180, 15522816. electroneutral transport NJ
- dihomo-gamma-linolenic acid (n-6) [extracellular space] ⇌ dihomo-gamma-linolenic acid (n-6) [cytosol]. fatty acid transport via diffusion, no gene assigned. PMID 11788354, 12864740.
- H2O [cytosol] + ATP(4-) [cytosol] + dihomo-gamma-linolenic acid (n-6) [cytosol] → ADP [cytosol] + proton [cytosol] + hydrogenphosphate [cytosol] + dihomo-gamma-linolenic acid (n-6) [extracellular space]. ATP-binding Cassette (ABC) TCDB:3.A.1.211.1, no gene assigned. PMID 16858612.
- elaidate [extracellular space] ⇌ elaidate [cytosol]. fatty acid transport via diffusion, no gene assigned. PMID 11788354, 12864740.
- H2O [cytosol] + ATP(4-) [cytosol] + elaidate [cytosol] → ADP [cytosol] + proton [cytosol] + hydrogenphosphate [cytosol] + elaidate [extracellular space]. ATP-binding Cassette (ABC) TCDB:3.A.1.211.1, no gene assigned. PMID 16858612.
- Sodium [cytosol] + palmitate [cytosol] ⇌ Sodium [extracellular space] + Hexadecanoate (n-C16:0) [extracellular space]. fatty acid electroneutral transport, encoded by (SLC27A1) or (SLC27A4) or (SLC27A1) or (SLC27A3). PMID 12856180, 15522816, 9878842. electroneutral transport NJ
- Hexadecanoate (n-C16:0) [extracellular space] ⇌ palmitate [cytosol]. fatty acid transport via diffusion, no gene assigned. PMID 11788354, 12864740.
- H2O [cytosol] + ATP(4-) [cytosol] + palmitate [cytosol] → ADP [cytosol] + proton [cytosol] + hydrogenphosphate [cytosol] + Hexadecanoate (n-C16:0) [extracellular space]. ATP-binding Cassette (ABC) TCDB:3.A.1.211.1, no gene assigned. PMID 16858612.
- ATP(4-) [cytosol] + Coenzyme A [cytosol] + Hexadecanoate (n-C16:0) [extracellular space] → AMP [cytosol] + Diphosphate [cytosol] + Palmitoyl-CoA (n-C16:0CoA) [cytosol]. uptake of Hexadecanoate by the enterocytes (EC 6.2.1.3), encoded by SLC27A4. PMID 10518211, 20086080, 12856180. major intestinal fatty acid transport protein, may also act in co-ordination with acyl co-A synthetase. The transport is ATP driven, further the transporter itself has fatty acid activating enzymic properties (PMID: 12856180).
- Sodium [cytosol] + octadecenoate (n-C18:1) [cytosol] ⇌ Sodium [extracellular space] + octadecenoate (n-C18:1) [extracellular space]. fatty acid electroneutral transport, encoded by (SLC27A1) or (SLC27A1). PMID 12856180, 15522816. electroneutral transport NJ
- octadecenoate (n-C18:1) [extracellular space] ⇌ octadecenoate (n-C18:1) [cytosol]. fatty acid transport via diffusion, no gene assigned. PMID 11788354, 12864740.
- H2O [cytosol] + ATP(4-) [cytosol] + octadecenoate (n-C18:1) [cytosol] → ADP [cytosol] + proton [cytosol] + hydrogenphosphate [cytosol] + octadecenoate (n-C18:1) [extracellular space]. ATP-binding Cassette (ABC) TCDB:3.A.1.211.1, no gene assigned. PMID 16858612.
- ATP(4-) [cytosol] + Coenzyme A [cytosol] + octadecenoate (n-C18:1) [extracellular space] → AMP [cytosol] + Diphosphate [cytosol] + Octadecenoyl-CoA (n-C18:1CoA) [cytosol]. uptake of octadecenoate by the enterocytes, encoded by SLC27A4. PMID 10518211, 20086080, 12856180. major intestinal fatty acid transport protein, may also act in co-ordination with acyl co-A synthetase. The transport is ATP driven, further the transporter itself has fatty acid activating enzymic properties (PMID: 12856180).
- Sodium [cytosol] + stearate [cytosol] ⇌ Sodium [extracellular space] + octadecanoate (n-C18:0) [extracellular space]. fatty acid electroneutral transport, encoded by (SLC27A1) or (SLC27A1). PMID 12856180, 15522816. electroneutral transport NJ
- octadecanoate (n-C18:0) [extracellular space] ⇌ stearate [cytosol]. fatty acid transport via diffusion, no gene assigned. PMID 11788354, 12864740.
- ATP(4-) [cytosol] + Coenzyme A [cytosol] + octadecanoate (n-C18:0) [extracellular space] → AMP [cytosol] + Diphosphate [cytosol] + Stearoyl-CoA (n-C18:0CoA) [cytosol]. uptake of octadecanoate (n-C18:0) by the enterocytes (EC 6.2.1.3), no gene assigned. PMID 10518211, 20086080, 12856180.
- Sodium [cytosol] + lignocerate [cytosol] ⇌ Sodium [extracellular space] + lignocerate [extracellular space]. fatty acid electroneutral transport, encoded by (SLC27A5) or (SLC27A2). PMID 10479480, 12856180, 15522816. electroneutral transport NJ
- lignocerate [extracellular space] ⇌ lignocerate [cytosol]. fatty acid transport via diffusion, no gene assigned. PMID 11788354, 12864740.
- H2O [cytosol] + ATP(4-) [cytosol] + lignocerate [cytosol] → ADP [cytosol] + proton [cytosol] + hydrogenphosphate [cytosol] + lignocerate [extracellular space]. ATP-binding Cassette (ABC) TCDB:3.A.1.211.1, no gene assigned. PMID 16858612.
- Sodium [cytosol] + nervonate [cytosol] ⇌ Sodium [extracellular space] + nervonate [extracellular space]. fatty acid electroneutral transport, encoded by (SLC27A5) or (SLC27A2). PMID 10479480, 12856180, 15522816. electroneutral transport NJ
- nervonate [extracellular space] ⇌ nervonate [cytosol]. fatty acid transport via diffusion, no gene assigned. PMID 11788354, 12864740.
- Glycerol [cytosol] ⇌ Glycerol [extracellular space]. glycerol transport via channel, no gene assigned. PMID 9405233.
- Glycerol [extracellular space] ⇌ Glycerol [cytosol]. difussion of glycerol accross the brush border membrane, no gene assigned.
- Hexadecenoate (n-C16:1) [extracellular space] ⇌ Hexadecenoate (n-C16:1) [cytosol]. fatty acid transport via diffusion, no gene assigned. PMID 11788354, 12864740.
- H2O [cytosol] + ATP(4-) [cytosol] + Hexadecenoate (n-C16:1) [cytosol] → ADP [cytosol] + proton [cytosol] + hydrogenphosphate [cytosol] + Hexadecenoate (n-C16:1) [extracellular space]. ATP-binding Cassette (ABC) TCDB:3.A.1.211.1, no gene assigned. PMID 16858612.
- histamium [extracellular space] ⇌ histamium [cytosol]. Histamine uniport, encoded by (SLC22A3) or (SLC22A2) or (SLC22A2). PMID 12883891. SAB electrogenic, Na indepdendent & rev NJ
- H2O [cytosol] + ATP(4-) [cytosol] + histamium [cytosol] → ADP [cytosol] + proton [cytosol] + hydrogenphosphate [cytosol] + histamium [extracellular space]. Histamine secretion via secretory vesicle (ATP driven), encoded by (SLC18A1) or (SLC18A2). PMID 12827358, 15383652. SAB This reaction represents the ATP driven secretion of hista from the cell.  It leaves out the vesicle because that is not a compartment.  ATP:H ratio is assumed as 1:3 for vacuolar ATPase and substrate:h ratio is 1:2.  This gives a 3:2 ratio for substrate:ATP
- linoleate [extracellular space] ⇌ linoleate [cytosol]. Linoleic acid (n-C18:2) transport in via diffusion, no gene assigned. PMID 11788354, 12864740.
- H2O [cytosol] + ATP(4-) [cytosol] + linoleate [cytosol] → ADP [cytosol] + proton [cytosol] + hydrogenphosphate [cytosol] + linoleate [extracellular space]. ATP-binding Cassette (ABC) TCDB:3.A.1.211.1, no gene assigned. PMID 16858612.
- ATP(4-) [cytosol] + Coenzyme A [cytosol] + linoleate [extracellular space] → AMP [cytosol] + Diphosphate [cytosol] + linoleic coenzyme A [cytosol]. uptake of linoleic acid by the enterocytes, encoded by SLC27A4. PMID 10518211, 20086080, 12856180. major intestinal fatty acid transport protein, may also act in co-ordination with acyl co-A synthetase. The transport is ATP driven, further the transporter itself has fatty acid activating enzymic properties (PMID: 12856180).
- alpha-linolenate [extracellular space] ⇌ alpha-linolenate [cytosol]. fatty acid transport via diffusion, no gene assigned. PMID 11788354, 12864740.
- H2O [cytosol] + ATP(4-) [cytosol] + alpha-linolenate [cytosol] → ADP [cytosol] + proton [cytosol] + hydrogenphosphate [cytosol] + alpha-linolenate [extracellular space]. ATP-binding Cassette (ABC) TCDB:3.A.1.211.1, no gene assigned. PMID 16858612.
- gamma-linolenate [extracellular space] ⇌ gamma-linolenate [cytosol]. fatty acid transport via diffusion, no gene assigned. PMID 11788354, 12864740.
- H2O [cytosol] + ATP(4-) [cytosol] + gamma-linolenate [cytosol] → ADP [cytosol] + proton [cytosol] + hydrogenphosphate [cytosol] + gamma-linolenate [extracellular space]. ATP-binding Cassette (ABC) TCDB:3.A.1.211.1, no gene assigned. PMID 16858612.
- Nicotinate [extracellular space] → Nicotinate [cytosol]. Nicotinic acid uptake, no gene assigned.
- Nicotinate [cytosol] → Nicotinate [extracellular space]. release of nicotinate at the basolateral surface, no gene assigned. PMID 21749321. diffusion process. Hypothetically created. Nothing much is known about nicain exit from the enterocytes.
- proton [extracellular space] + Nicotinate [extracellular space] → proton [cytosol] + Nicotinate [cytosol]. Transport of Nicotinate, encoded by SLC22A13. PMID 18411268, 15728713, 21749321. nicotinate is essential for life expansion, needs to be re-absorbed. Can be either obtainedfrom diet, from tryptophan or breakdown of proteins. Low pH is required for an efficient uptake. The orphan transporter is highly operative in PCT og kidneys. Some authors have also suggested involvement of SLC5A8 in niacin uptake when niacin is administered at high pharmacological doses (PMID: 21749321).
- Nicotinamide [extracellular space] → Nicotinamide [cytosol]. Nicotinamide acid uptake, no gene assigned. PMID 12069599, 1463467. SAB mechanism copied from nac--not certain
- Nicotinamide [cytosol] → Nicotinamide [extracellular space]. release of nicotinamide at the basolateral surface, no gene assigned. PMID 21749321. diffusion process. Hypothetically created. Nothing much is known about nicain exit from the enterocytes.
- Nitric oxide [extracellular space] ⇌ Nitric oxide [cytosol]. NO transport (diffusion), no gene assigned. IT (06-16-04)
- Nitric oxide [cytosol] ⇌ Nitric oxide [extracellular space]. NODe, no gene assigned.
- 2 Sodium [extracellular space] + Norepinephrine [extracellular space] ⇌ 2 Sodium [cytosol] + Norepinephrine [cytosol]. Norepinephrine reversible transport in via sodium symport (1:2), encoded by (SLC6A2) or (SLC6A3). PMID 12719981.
- Norepinephrine [extracellular space] ⇌ Norepinephrine [cytosol]. Norepinephrine uniport, encoded by (SLC22A3) or (SLC22A2) or (SLC22A2). PMID 12883891. SAB electrogenic, Na indepdendent & rev NJ
- H2O [cytosol] + ATP(4-) [cytosol] + Norepinephrine [cytosol] → ADP [cytosol] + proton [cytosol] + hydrogenphosphate [cytosol] + Norepinephrine [extracellular space]. Noradrenaline secretion via secretory vesicle (ATP driven), encoded by (SLC18A1) or (SLC18A2). PMID 12827358, 15383652. SAB This reaction represents the ATP driven secretion of nrpphr from the cell.  It leaves out the vesicle because that is not a compartment.  ATP:H ratio is assumed as 1:3 for vacuolar ATPase and substrate:h ratio is 1:2.  This gives a 3:2 ratio for substrate:ATP
- Protoheme [extracellular space] → Protoheme [cytosol]. heme transport, encoded by SLC46A1. PMID 16143108.
- Protoheme [cytosol] → Protoheme [extracellular space]. release of heme into the blood, encoded by SLC46A1. PMID 16865768. feline leukemia virus subgroup receptor c is responsible for heme transport into the protal blood.
- H2O [cytosol] + ATP(4-) [cytosol] + phylloquinone [extracellular space] → ADP [cytosol] + proton [cytosol] + hydrogenphosphate [cytosol] + phylloquinone [cytosol]. Phylloquinone transport, no gene assigned.
- phylloquinone [cytosol] → phylloquinone [extracellular space]. transport of vit K into lymph, no gene assigned. PMID 18841274. vit K release into lymph via chylomicrons
- proton [extracellular space] + D-proline [extracellular space] ⇌ proton [cytosol] + D-proline [cytosol]. D-proline reversible transport via proton symport, encoded by SLC36A1. PMID 11390972, 11959859. NCD SAB D form
- D-proline [cytosol] ⇌ D-proline [extracellular space]. D-proline transport, extracellular, no gene assigned. added during gap-filling. Diffusion into the blood is assumed.
- R total [extracellular space] ⇌ R total [cytosol]. RTOTAL transport, no gene assigned. PMID 14598172.
- stearidonic acid C18:4, n-3 [extracellular space] ⇌ stearidonic acid C18:4, n-3 [cytosol]. fatty acid transport via diffusion, no gene assigned. PMID 11788354, 12864740.
- H2O [cytosol] + ATP(4-) [cytosol] + stearidonic acid C18:4, n-3 [cytosol] → ADP [cytosol] + proton [cytosol] + hydrogenphosphate [cytosol] + stearidonic acid C18:4, n-3 [extracellular space]. ATP-binding Cassette (ABC) TCDB:3.A.1.211.1, no gene assigned. PMID 16858612.
- triglyceride [extracellular space] ⇌ triglyceride [cytosol]. triacylglycerol transport, no gene assigned.
- triglyceride [cytosol] → triglyceride [extracellular space]. TAGHSTDe, no gene assigned. transported in chylomicrons into lymph
- tetradecanoate (n-C14:0) [extracellular space] ⇌ myristate [cytosol]. tetradecanoate (transport), no gene assigned. PMID 10811962, 11161786.
- H2O [cytosol] + ATP(4-) [cytosol] + myristate [cytosol] → ADP [cytosol] + proton [cytosol] + hydrogenphosphate [cytosol] + tetradecanoate (n-C14:0) [extracellular space]. ATP-binding Cassette (ABC) TCDB:3.A.1.211.1, no gene assigned. PMID 16858612.
- ATP(4-) [cytosol] + Coenzyme A [cytosol] + tetradecanoate (n-C14:0) [extracellular space] → AMP [cytosol] + Diphosphate [cytosol] + Tetradecanoyl-CoA (n-C14:0CoA) [cytosol]. uptake of uptake of Hexadecanoate by the enterocytes by the enterocytes, no gene assigned. PMID 10518211, 20086080, 12856180.
- calciol [cytosol] → calciol [extracellular space]. Vitamin D3 release, no gene assigned. I am not sure how vitamin D3 is released from Skin cells based on Vitamins, G.F.M. Ball,2004, Blackwell publishing, 1st ed (book) pg.193 IT
- calciol [extracellular space] → calciol [cytosol]. Vitamin D3 uptake, no gene assigned. I am not sure how vitamin D3 is taken up  from peripheral cells based on Vitamins, G.F.M. Ball,2004, Blackwell publishing, 1st ed (book) pg.193 IT
- cholesterol ester [extracellular space] ⇌ cholesterol ester [cytosol]. cholesterol ester transporter, no gene assigned. PMID 12840657.
- cholesterol ester [cytosol] → cholesterol ester [extracellular space]. XOLEST2HSTDle, no gene assigned. transported in chylomicrons into lymph
- H2O + cholesterol ester → proton + cholesterol + R total in the extracellular space. hydrolysis of cholesterol ester by cholesterol esterase (EC 3.1.1.13), encoded by LIPA.
- ATP(4-) [cytosol] + Coenzyme A [cytosol] + R total [extracellular space] → AMP [cytosol] + Diphosphate [cytosol] + R total Coenzyme A [cytosol]. uptake of Rtotal by enterocytes, encoded by SLC27A4. PMID 10518211, 20086080, 12856180. major intestinal fatty acid transport protein, may also act in co-ordination with acyl co-A synthetase. The transport is ATP driven, further the transporter itself has fatty acid activating enzymic properties (PMID: 12856180).
- Spermidine [cytosol] ⇌ Spermidine [extracellular space]. Active transport, no gene assigned. PMID 1526979.
- Spermidine [extracellular space] ⇌ Spermidine [cytosol]. SPMTDe, no gene assigned.
- H2O [cytosol] + ATP(4-) [cytosol] + caprate [cytosol] → ADP [cytosol] + proton [cytosol] + hydrogenphosphate [cytosol] + caprate [extracellular space]. ATP-binding Cassette (ABC) TCDB:3.A.1.211.1, encoded by (AI024818.1) or (AI091231.1) or (AI480132.1) or (AI972237.1) or (AL050025.1) or (CA1) or (CA12) or (CA13) or (CA14) or (CA2) or (CA3) or (CA4) or (CA5A) or (CA5B) or (CA6) or (CA7) or (CA8) or (CA9) or (NAE1) or (R51273.1). PMID 16858612.
- caprate [extracellular space] → caprate [cytosol]. Proposed Fatty Acid Transporter (FAT) TCDB:4.C.1.1.5, no gene assigned. PMID 11023036, 12739169, 12856180, 12883891, 1554704, 18021224, 4553030, 793184, 8725559, 8781017.
- H2O [cytosol] + ATP(4-) [cytosol] + laurate [cytosol] → ADP [cytosol] + proton [cytosol] + hydrogenphosphate [cytosol] + laurate [extracellular space]. ATP-binding Cassette (ABC) TCDB:3.A.1.211.1, no gene assigned. PMID 16858612.
- laurate [extracellular space] → laurate [cytosol]. Proposed Fatty Acid Transporter (FAT) TCDB:4.C.1.1.5, no gene assigned. PMID 11023036, 12739169, 12856180, 12883891, 1554704, 18021224, 4553030, 793184, 8725559, 8781017.
- proton [extracellular space] + Zinc [extracellular space] → proton [cytosol] + Zinc [cytosol]. Zinc (Zn2+)-Iron (Fe2+) Permease (ZIP), TCDB:2.A.55.2.3, encoded by SLC7A6. PMID 14530970.
- Zinc [cytosol] → Zinc [extracellular space]. Cation Diffusion Facilitator (CDF) TCDB:2.A.4.2.3, no gene assigned. PMID 12748859.
- Adenosylcobalamin [cytosol] → Adenosylcobalamin [extracellular space]. release of B12 by simple diffusion, no gene assigned. binds to transcobalamin II within the enterocyte before relase into the portal blood.
- Adenosylcobalamin [extracellular space] → Adenosylcobalamin [cytosol]. transport of Adenosylcobalamin into the intestine, encoded by CBLIF and CUBN and AMN. Cobalamin binds intrinsic factor and then the complex binds cubilin and amnionless (that serve as anchors for the receptor). Even though megalin (MAG) and receptor-associated protein (RAP) can interact with CUB, the precise role if any, of these proteins in CUB-mediated absorption of IF-Cbl has not been determined (PMCID: PMC2809139). absorption of cobalamin can also occur by simple diffusion along the entire small intestine, this accounts for 1-3% of the dieatry vitamin, however significant role under pharmacological doses (G.F.M. Ball (2006) Vitamins their role in the human body, Blackwell p
- D-glucitol [extracellular space] → D-glucitol [cytosol]. diffusion of sorbitol into the enterocytes, no gene assigned. PMID 20522896.
- D-glucitol [cytosol] ⇌ D-glucitol [extracellular space]. D-sorbitol transport, extracellular, no gene assigned. added during gap-filling. Diffusion into the blood is assumed.